Sulfur metabolism in Escherichia coli O113 H21 str CL 3
Subsystem of AGORA2 Escherichia coli O113 H21 str CL 3, a genome-scale metabolic model of Escherichia coli O113 H21 str CL 3, version 2.01. It holds 8 reactions and 10 genes.

1. Adenosine phosphosulfate reductase (Menaquinol) (APSRmq), EC 1.8.4.8
   Menaquinol 8 + Phosphoadenosine phosphosulfate → 2 proton + Menaquinone 8 + adenosine 3,5-bismonophosphate(4-) + Sulfite  (cytosol)
   Genes: 1078029.12.2289_12.peg

2. sulfite reductase (NADPH2) (SULRi), EC 1.8.1.2
   5 proton + 3 Nicotinamide adenine dinucleotide phosphate - reduced + Sulfite → 3 Water + Hydrogen sulfide + 3 Nicotinamide adenine dinucleotide phosphate  (cytosol)
   Genes: 1078029.12.2290_14.peg or 1078029.12.2291_15.peg

3. Thiosulfate Sulfurtransferase (THSFST), EC 2.8.1.1
   hydrogen cyanide + thiosulfate(2-) ⇌ proton + Sulfite + thiocyanate  (cytosol)
   Genes: KEM_RS0100440

4. Sulfate adenyltransferase (SADT2), EC 2.7.7.4
   ATP + GTP + Water + sulfate → 5-adenylyl sulfate(2-) + GDP + hydrogenphosphate + Diphosphate  (cytosol)
   Genes: KEM_RS0111475 and KEM_RS0111480

5. Taurine dioxygenase (TAUDO), EC 1.14.11.17
   2-Oxoglutarate + O2 + Taurine → Aminoacetaldehyde + Carbon dioxide + proton + Sulfite + Succinate  (cytosol)
   Genes: KEM_RS0105925

6. FMN-dependent monooxygenase taurine (TFMO2)
   Reduced FMN + O2 + Taurine → Aminoacetaldehyde + FMN + Water + proton + Sulfite  (cytosol)
   Genes: KEM_RS0104895

7. AMP,sulfite:thioredoxin-disulfide oxidoreductase(adenosine-5-phosphosulfate-forming) (PAAMOR), EC 1.8.4.10
   Water + Phosphoadenosine phosphosulfate + Reduced thioredoxin → AMP + 2 proton + hydrogenphosphate + Sulfite + Oxidized thioredoxin  (cytosol)
   Genes: unknown gene and KEM_RS0111535

8. Thioredoxin reductase (EC 1.8.1.9) (TRDRr)
   proton + Nicotinamide adenine dinucleotide phosphate - reduced + Oxidized thioredoxin ⇌ Nicotinamide adenine dinucleotide phosphate + Reduced thioredoxin  (cytosol)
   Genes: KEM_RS0104655